One subsystem of EMBL GEMs Enterococcus faecalis V583, a genome-scale metabolic model of Enterococcus faecalis V583: 7 reactions and 6 genes.
The model file names no subsystems; reactions are grouped by the subsystem or pathway that their identifiers have in BiGG, VMH, KEGG or MetaCyc, so a group may be only a fragment of its pathway.

1. Tetrahydrodipicolinate acetyltransferase, EC 2.3.1.-, 2.3.1.89
   Acetyl-CoA + H2O + 2,3,4,5-Tetrahydrodipicolinate => CoA + N Acetyl L 2 amino 6 oxopimelate  (cytosol)
   Genes: NP_814863.1

2. Acetyl L L diaminopimelate aminotransferase
   L-Glutamate + N Acetyl L 2 amino 6 oxopimelate => 2-Oxoglutarate + N6 Acetyl LL 2 6 diaminopimelate  (cytosol)
   Genes: NP_815412.1

3. N6 acetyl LL 2 6 diaminoheptanedioate amidohydrolase
   H2O + N6 Acetyl LL 2 6 diaminopimelate <=> LL-2,6-Diaminoheptanedioate + Acetate  (cytosol)
   Genes: NP_814864.1

4. D alanyl aminopeptidase, EC 3.4.13.22
   D-Alanyl-D-alanine + H2O => 2 D-Alanine  (extracellular space)
   Genes: NP_816355.1

5. Ornithine carbamoyltransferase, EC 2.1.3.3
   Carbamoyl phosphate + L Ornithine <=> L-Citrulline + H+ + Phosphate  (cytosol)
   Genes: NP_816218.1

6. L methionine S oxide reductase  trdrd, EC 1.8.4.13, 1.8.4.14
   Reduced thioredoxin + L Methionine S oxide => H2O + L-Methionine + Oxidized thioredoxin  (cytosol)
   Genes: NP_815389.1

7. L methionine S oxide reductase  H2O2
   Hydrogen peroxide + L-Methionine => H2O + L Methionine S oxide  (cytosol)
   Genes: NP_815389.1

Genes: NP_814864.1, NP_814863.1, NP_815412.1, NP_816355.1, NP_815389.1, NP_816218.1

Subsystem: Amino acids and related molecules